superpathway of chorismate metabolism in Clostridium sp. CAG:964
Subsystem of 1262848.0 (lanl/friendlyNets), a genome-scale metabolic model of Clostridium sp. CAG:964. It holds 3 reactions.
The model file names no subsystems; reactions are grouped by the subsystem or pathway that their identifiers have in BiGG, VMH, KEGG or MetaCyc, so a group may be only a fragment of its pathway.

- 1-4-Dihydroxy-2-naphthoate + Farnesylfarnesylgeraniol => 2-Demethylmenaquinol 8 + CO2 + PPi in the cytosol. 1,4-dihydroxy-2-naphthoate octaprenyltransferase (EC 2.5.1.74), no gene assigned.
- S-Adenosyl-L-methionine + 2-Demethylmenaquinol 8 => Menaquinol 8 + S-Adenosyl-homocysteine + H+ in the cytosol. S-adenosylmethione:2-demthylmenaquinole methyltransferase (menaquinone 8) (EC 2.1.1.163), no gene assigned.
- S-Adenosyl-L-methionine + 2-Octaprenyl-3-methyl-5-hydroxy-6-methoxy-1,4-benzoquinone => S-Adenosyl-homocysteine + H+ + Ubiquinol-8 in the cytosol. 5-demethylubiquinone-8 methyltransferase (EC 2.1.1.64), no gene assigned.